fructan biosynthesis in an organism or community that the file does not name
Subsystem of Generated from BioCyc Pathway/Genome Database (bernardnguyen/RetSynth), a genome-scale metabolic model of an organism or community that the file does not name. It holds 11 reactions and 5 genes.

reaction | equation | compartment | EC | gene rule | PMID
RXN-1802 | 1-kestotriose + sucrose -> 6G-kestotriose + sucrose | CCO-CYTOSOL | 2.4.1.- | G-1543 | -
RXN-1804-1-KESTOTRIOSE/SUCROSE//BIFURCOSE/ALPHA-GLUCOSE.47. | 1-kestotriose + sucrose -> 1,6-kestotetraose + alpha-D-glucopyranose | CCO-CYTOSOL | 2.4.1.10 | (BSU34450) or (G-1544) | -
RXN-1804-1-KESTOTRIOSE/SUCROSE//BIFURCOSE/GLC.37. | 1-kestotriose + sucrose -> 1,6-kestotetraose + beta-D-glucopyranose | CCO-CYTOSOL | 2.4.1.10 | (BSU34450) or (G-1544) | -
RXN-1804 | 1-kestotriose + sucrose -> 1,6-kestotetraose + D-glucopyranose | CCO-CYTOSOL | 2.4.1.10 | (BSU34450) or (G-1544) | -
RXN-1803-SUCROSE/SUCROSE//6-KESTOSE/ALPHA-GLUCOSE.41. | sucrose + sucrose -> 6-kestotriose + alpha-D-glucopyranose | CCO-CYTOSOL | 2.4.1.10 | (BSU34450) or (G-1544) | -
RXN-1803-SUCROSE/SUCROSE//6-KESTOSE/GLC.31. | sucrose + sucrose -> 6-kestotriose + beta-D-glucopyranose | CCO-CYTOSOL | 2.4.1.10 | (BSU34450) or (G-1544) | -
RXN-1803 | sucrose + sucrose -> 6-kestotriose + D-glucopyranose | CCO-CYTOSOL | 2.4.1.10 | (BSU34450) or (G-1544) | -
RXN-1781-SUCROSE//1-KESTOTRIOSE/ALPHA-GLUCOSE.37. | 2 sucrose -> 1-kestotriose + alpha-D-glucopyranose | CCO-CYTOSOL | 2.4.1.99 | G-1541 | -
RXN-1801 | 2 1-kestotriose -> 1,1-kestotetraose + sucrose | CCO-CYTOSOL | 2.4.1.100 | G-1542 | -
RXN-1781-SUCROSE//1-KESTOTRIOSE/GLC.27. | 2 sucrose -> 1-kestotriose + beta-D-glucopyranose | CCO-CYTOSOL | 2.4.1.99 | G-1541 | -
Sucrose:sucrose 1F-beta-D-fructosyltransferase | 2 sucrose -> 1-kestotriose + D-glucopyranose | CCO-CYTOSOL | 2.4.1.99 | G-1541 | -

Genes: G-1543, BSU34450, G-1544, G-1542, G-1541